Mus musculus (SchroederLabWSU/ecMMU1868-TPS): Heparan sulfate degradation
Organism: Mus musculus
33 reactions and 6 genes.

1. Heparan sulfate proteoglycan protease, lysosome (endosome) (HSPASEly)
   H2O [lysosome] + Heparan Sulfate Proteoglycan [lysosome] + 0.912804 prot_standard [cytoplasm] → Protein-Linked Serine Residue (Glycosaminoglycan Attachment Site) [lysosome] + Heparan Sulfate, Free Chain [lysosome]

2. N-acetylglucosamine-6-sulfatase, lysosomal (S6TASE1ly)
   H2O [lysosome] + Heparan Sulfate, Free Chain [lysosome] + 0.291515 prot_A0A1W2P6W9 [cytoplasm] → H+ [lysosome] + Heparan Sulfate, Degradation Product 1 [lysosome] + Sulfate [lysosome]
   Genes: Gns

3. Heparan-N-sulfatase, lysosomal (HS1ly)
   H2O [lysosome] + Heparan Sulfate, Degradation Product 1 [lysosome] + 1.69802 prot_Q9EQ08 [cytoplasm] → H+ [lysosome] + Heparan Sulfate, Degradation Product 2 [lysosome] + Sulfate [lysosome]
   Genes: Sgsh

4. Heparan-glucosaminide N-acetyltransferase, lysosomal (HSAT1ly)
   Acetyl Coenzyme A [cytoplasm] + Heparan Sulfate, Degradation Product 2 [lysosome] + 0.912804 prot_standard [cytoplasm] → CoA [cytoplasm] + H+ [lysosome] + Heparan Sulfate, Degradation Product 3 [lysosome]

5. Alpha-N-acetylglucosaminidase, lysosomal (GLCNACASE1ly)
   H2O [lysosome] + Heparan Sulfate, Degradation Product 3 [lysosome] + 2.69967 prot_O54752 [cytoplasm] → N-Acetyl-D-Glucosamine [lysosome] + Heparan Sulfate, Degradation Product 4 [lysosome]
   Genes: Naglu

6. Alpha-L-iduronidase, lysosomal (IDOAASE1ly)
   H2O [lysosome] + Heparan Sulfate, Degradation Product 4 [lysosome] + 23.8467 prot_P48441 [cytoplasm] → Heparan Sulfate, Degradation Product 5 [lysosome] + L-Iduronate [lysosome]
   Genes: Idua

7. N-acetylglucosamine-6-sulfatase, lysosomal (S6TASE2ly)
   H2O [lysosome] + Heparan Sulfate, Degradation Product 5 [lysosome] + 0.291515 prot_A0A1W2P6W9 [cytoplasm] → H+ [lysosome] + Heparan Sulfate, Degradation Product 6 [lysosome] + Sulfate [lysosome]
   Genes: Gns

8. Heparan-N-sulfatase, lysosomal (HS2ly)
   H2O [lysosome] + Heparan Sulfate, Degradation Product 6 [lysosome] + 1.69802 prot_Q9EQ08 [cytoplasm] → H+ [lysosome] + Heparan Sulfate, Degradation Product 7 [lysosome] + Sulfate [lysosome]
   Genes: Sgsh

9. Heparan-glucosaminide N-acetyltransferase, lysosomal (HSAT2ly)
   Acetyl Coenzyme A [cytoplasm] + Heparan Sulfate, Degradation Product 7 [lysosome] + 0.912804 prot_standard [cytoplasm] → CoA [cytoplasm] + H+ [lysosome] + Heparan Sulfate, Degradation Product 8 [lysosome]

10. Alpha-N-acetylglucosaminidase, lysosomal (GLCNACASE2ly)
   H2O [lysosome] + Heparan Sulfate, Degradation Product 8 [lysosome] + 2.69967 prot_O54752 [cytoplasm] → N-Acetyl-D-Glucosamine [lysosome] + Heparan Sulfate, Degradation Product 9 [lysosome]
   Genes: Naglu

11. Beta-glucuronidase, lysosomal (GLCAASE1ly)
   H2O [lysosome] + Heparan Sulfate, Degradation Product 9 [lysosome] + 0.103049 prot_P12265 [cytoplasm] → D-Glucuronate [lysosome] + Heparan Sulfate, Degradation Product 10 [lysosome]
   Genes: Gusb

12. N-acetylglucosamine-3-sulfatase, lysosomal (S3TASE1ly)
   H2O [lysosome] + Heparan Sulfate, Degradation Product 10 [lysosome] + 0.912804 prot_standard [cytoplasm] → H+ [lysosome] + Heparan Sulfate, Degradation Product 11 [lysosome] + Sulfate [lysosome]

13. N-acetylglucosamine-3-sulfatase, lysosomal (reversible) (S3TASE1ly_REV)
   H+ [lysosome] + Heparan Sulfate, Degradation Product 11 [lysosome] + 0.912804 prot_standard [cytoplasm] + Sulfate [lysosome] → H2O [lysosome] + Heparan Sulfate, Degradation Product 10 [lysosome]

14. N-acetylglucosamine-6-sulfatase, lysosomal (S6TASE3ly)
   H2O [lysosome] + Heparan Sulfate, Degradation Product 11 [lysosome] + 0.291515 prot_A0A1W2P6W9 [cytoplasm] → H+ [lysosome] + Heparan Sulfate, Degradation Product 12 [lysosome] + Sulfate [lysosome]
   Genes: Gns

15. Heparan-N-sulfatase, lysosomal (HS3ly)
   H2O [lysosome] + Heparan Sulfate, Degradation Product 12 [lysosome] + 1.69802 prot_Q9EQ08 [cytoplasm] → H+ [lysosome] + Heparan Sulfate, Degradation Product 13 [lysosome] + Sulfate [lysosome]
   Genes: Sgsh

16. Heparan-glucosaminide N-acetyltransferase, lysosomal (HSAT3ly)
   Acetyl Coenzyme A [cytoplasm] + Heparan Sulfate, Degradation Product 13 [lysosome] + 0.912804 prot_standard [cytoplasm] → CoA [cytoplasm] + H+ [lysosome] + Heparan Sulfate, Degradation Product 14 [lysosome]

17. Alpha-N-acetylglucosaminidase, lysosomal (GLCNACASE3ly)
   H2O [lysosome] + Heparan Sulfate, Degradation Product 14 [lysosome] + 2.69967 prot_O54752 [cytoplasm] → N-Acetyl-D-Glucosamine [lysosome] + Heparan Sulfate, Degradation Product 15 [lysosome]
   Genes: Naglu

18. Iduronate-2-sulfatase, lysosomal (S2TASE1ly)
   H2O [lysosome] + Heparan Sulfate, Degradation Product 15 [lysosome] + 0.801682 prot_F6X9C5 [cytoplasm] → H+ [lysosome] + Heparan Sulfate, Degradation Product 16 [lysosome] + Sulfate [lysosome]
   Genes: Ids

19. Alpha-L-iduronidase, lysosomal (IDOAASE2ly)
   H2O [lysosome] + Heparan Sulfate, Degradation Product 16 [lysosome] + 23.8467 prot_P48441 [cytoplasm] → Heparan Sulfate, Degradation Product 17 [lysosome] + L-Iduronate [lysosome]
   Genes: Idua

20. N-acetylglucosamine-3-sulfatase, lysosomal (S3TASE2ly)
   H2O [lysosome] + Heparan Sulfate, Degradation Product 17 [lysosome] + 0.912804 prot_standard [cytoplasm] → H+ [lysosome] + Heparan Sulfate, Degradation Product 18 [lysosome] + Sulfate [lysosome]

21. Heparan-N-sulfatase, lysosomal (HS4ly)
   H2O [lysosome] + Heparan Sulfate, Degradation Product 18 [lysosome] + 1.69802 prot_Q9EQ08 [cytoplasm] → H+ [lysosome] + Heparan Sulfate, Degradation Product 19 [lysosome] + Sulfate [lysosome]
   Genes: Sgsh

22. Heparan-glucosaminide N-acetyltransferase, lysosomal (HSAT4ly)
   Acetyl Coenzyme A [cytoplasm] + Heparan Sulfate, Degradation Product 19 [lysosome] + 0.912804 prot_standard [cytoplasm] → CoA [cytoplasm] + H+ [lysosome] + Heparan Sulfate, Degradation Product 20 [lysosome]

23. Alpha-N-acetylglucosaminidase, lysosomal (GLCNACASE4ly)
   H2O [lysosome] + Heparan Sulfate, Degradation Product 20 [lysosome] + 2.69967 prot_O54752 [cytoplasm] → N-Acetyl-D-Glucosamine [lysosome] + Idoa2S-Beta-1,4-GlcNac(3S)-Alpha-1,4-Glca-Beta-1,3-Gal-Beta-1,3-Gal-Beta-1,4-Xylose [lysosome]
   Genes: Naglu

24. Iduronate-2-sulfatase, lysosomal (S2TASE2ly)
   H2O [lysosome] + Idoa2S-Beta-1,4-GlcNac(3S)-Alpha-1,4-Glca-Beta-1,3-Gal-Beta-1,3-Gal-Beta-1,4-Xylose [lysosome] + 0.801682 prot_F6X9C5 [cytoplasm] → H+ [lysosome] + Idoa-Beta-1,4-GlcNac(3S)-Alpha-1,4-Glca-Beta-1,3-Gal-Beta-1,3-Gal-Beta-1,4-Xylose [lysosome] + Sulfate [lysosome]
   Genes: Ids

25. Alpha-L-iduronidase, lysosomal (IDOAASE3ly)
   H2O [lysosome] + Idoa-Beta-1,4-GlcNac(3S)-Alpha-1,4-Glca-Beta-1,3-Gal-Beta-1,3-Gal-Beta-1,4-Xylose [lysosome] + 23.8467 prot_P48441 [cytoplasm] → GlcNac(3S)-Alpha-1,4-Glca-Beta-1,3-Gal-Beta-1,3-Gal-Beta-1,4-Xylose [lysosome] + L-Iduronate [lysosome]
   Genes: Idua

26. N-acetylglucosamine-3-sulfatase, lysosomal (S3TASE3ly)
   H2O [lysosome] + GlcNac(3S)-Alpha-1,4-Glca-Beta-1,3-Gal-Beta-1,3-Gal-Beta-1,4-Xylose [lysosome] + 0.912804 prot_standard [cytoplasm] → H+ [lysosome] + GlcNac-Glca-(Gal)2-Xyl [lysosome] + Sulfate [lysosome]

27. Alpha-N-acetylglucosaminidase, lysosomal (GLCNACASE5ly)
   H2O [lysosome] + GlcNac-Glca-(Gal)2-Xyl [lysosome] + 2.69967 prot_O54752 [cytoplasm] → N-Acetyl-D-Glucosamine [lysosome] + Glca-Beta-1,3-Gal-Beta-1,3-Gal-Beta-1,4-Xylose [lysosome]
   Genes: Naglu

28. Degradation of proteoglycan linkage region, lysosomal (LINKDEG1ly)
   3 H2O [lysosome] + Glca-Beta-1,3-Gal-Beta-1,3-Gal-Beta-1,4-Xylose [lysosome] + 0.912804 prot_standard [cytoplasm] → 2 D-Galactose [lysosome] + D-Glucuronate [lysosome] + Aldehydo-D-Xylose [lysosome]

29. N-acetylglucosamine-3-sulfatase, lysosomal (reversible) (S3TASE3ly_REV)
   H+ [lysosome] + GlcNac-Glca-(Gal)2-Xyl [lysosome] + 0.912804 prot_standard [cytoplasm] + Sulfate [lysosome] → H2O [lysosome] + GlcNac(3S)-Alpha-1,4-Glca-Beta-1,3-Gal-Beta-1,3-Gal-Beta-1,4-Xylose [lysosome]

30. N-acetylglucosamine-3-sulfatase, lysosomal (reversible) (S3TASE2ly_REV)
   H+ [lysosome] + Heparan Sulfate, Degradation Product 18 [lysosome] + 0.912804 prot_standard [cytoplasm] + Sulfate [lysosome] → H2O [lysosome] + Heparan Sulfate, Degradation Product 17 [lysosome]

31. N-acetylglucosamine-6-sulfatase, lysosomal (reversible) (S6TASE1ly_REV)
   H+ [lysosome] + Heparan Sulfate, Degradation Product 1 [lysosome] + 0.291515 prot_A0A1W2P6W9 [cytoplasm] + Sulfate [lysosome] → H2O [lysosome] + Heparan Sulfate, Free Chain [lysosome]
   Genes: Gns

32. N-acetylglucosamine-6-sulfatase, lysosomal (reversible) (S6TASE2ly_REV)
   H+ [lysosome] + Heparan Sulfate, Degradation Product 6 [lysosome] + 0.291515 prot_A0A1W2P6W9 [cytoplasm] + Sulfate [lysosome] → H2O [lysosome] + Heparan Sulfate, Degradation Product 5 [lysosome]
   Genes: Gns

33. N-acetylglucosamine-6-sulfatase, lysosomal (reversible) (S6TASE3ly_REV)
   H+ [lysosome] + Heparan Sulfate, Degradation Product 12 [lysosome] + 0.291515 prot_A0A1W2P6W9 [cytoplasm] + Sulfate [lysosome] → H2O [lysosome] + Heparan Sulfate, Degradation Product 11 [lysosome]
   Genes: Gns